Biosynthesis of cofactors - Phycicoccus sp. HDW14
KEGG pathway phw01240
Organism: Phycicoccus sp. HDW14 (Prokaryotes > Bacteria > Actinomycetota > Phycicoccus)
Derived from the reference map by orthology, which does not show that the pathway is active here.
Class: Pathway map

## Menaquinone biosynthesis, chorismate (+ polyprenyl-PP) => menaquinol (module M00116, partly present)
(1) Chorismate <=> Isochorismate (R01717, EC 5.4.4.2). Catalysed by menaquinone-specific isochorismate synthase: G7075_00240.
(2) Isochorismate => 2-Succinyl-5-enolpyruvyl-6-hydroxy-3-cyclohexene-1-carboxylate. Isochorismate + 2-Oxoglutarate <=> 2-Succinyl-5-enolpyruvyl-6-hydroxy-3-cyclohexene-1-carboxylate + CO2 (R08165, EC 2.2.1.9). Catalysed by 2-succinyl-5-enolpyruvyl-6-hydroxy-3-cyclohexene-1-carboxylate synthase: menD (G7075_00230).
(3) 2-Succinyl-5-enolpyruvyl-6-hydroxy-3-cyclohexene-1-carboxylate => (1R,6R)-6-Hydroxy-2-succinylcyclohexa-2,4-diene-1-carboxylate. Reaction R08166. No gene is listed for this step.
(4) (1R,6R)-6-Hydroxy-2-succinylcyclohexa-2,4-diene-1-carboxylate => 2-Succinylbenzoate. 2-Succinylbenzoate + H2O <=> (1R,6R)-6-Hydroxy-2-succinylcyclohexa-2,4-diene-1-carboxylate (R04031, EC 4.2.1.113). Catalysed by o-succinylbenzoate synthase: G7075_00200.
(5) 2-Succinylbenzoate => 2-Succinylbenzoyl-CoA. ATP + 2-Succinylbenzoate + CoA <=> AMP + Diphosphate + 2-Succinylbenzoyl-CoA (R04030, EC 6.2.1.26). Catalysed by o-succinylbenzoate---CoA ligase: G7075_19945.
(6) 2-Succinylbenzoyl-CoA => 1,4-Dihydroxy-2-naphthoyl-CoA. 2-Succinylbenzoyl-CoA <=> 1,4-Dihydroxy-2-naphthoyl-CoA + H2O (R07263, EC 4.1.3.36). Catalysed by naphthoate synthase: G7075_00195.
(7) 1,4-Dihydroxy-2-naphthoyl-CoA => 1,4-Dihydroxy-2-naphthoate. Reaction R07262. No gene is listed for this step.
(8) 1,4-Dihydroxy-2-naphthoate + all-trans-Polyprenyl diphosphate => Demethylmenaquinol. all-trans-Polyprenyl diphosphate + 1,4-Dihydroxy-2-naphthoate <=> Demethylmenaquinol + Diphosphate + CO2 (R10757, EC 2.5.1.74). Catalysed by 1,4-dihydroxy-2-naphthoate polyprenyltransferase: G7075_19935.
(9) Demethylmenaquinol => Menaquinol. Demethylmenaquinol + S-Adenosyl-L-methionine <=> Menaquinol + S-Adenosyl-L-homocysteine (R09736, EC 2.1.1.163). Catalysed by demethylmenaquinone methyltransferase / 2-methoxy-6-polyprenyl-1,4-benzoquinol methylase: G7075_00245.

## De novo pyrimidine biosynthesis, glutamine (+ PRPP) => UMP (module M00051, partly present)
(1) L-Glutamine => Carbamoyl phosphate. 2 ATP + L-Glutamine + HCO3- + H2O <=> 2 ADP + Orthophosphate + L-Glutamate + Carbamoyl phosphate (R00575, EC 6.3.5.5). Catalysed by carbamoyl-phosphate synthase small subunit: carA (G7075_07595).
(2) Carbamoyl phosphate => N-Carbamoyl-L-aspartate. Carbamoyl phosphate + L-Aspartate <=> Orthophosphate + N-Carbamoyl-L-aspartate (R01397, EC 2.1.3.2). Catalysed by aspartate carbamoyltransferase catalytic subunit: G7075_07605.
(3) N-Carbamoyl-L-aspartate => (S)-Dihydroorotate. (S)-Dihydroorotate + H2O <=> N-Carbamoyl-L-aspartate (R01993, EC 3.5.2.3). Catalysed by dihydroorotase: G7075_07600.
(4) (S)-Dihydroorotate => Orotate. (S)-Dihydroorotate + NAD+ <=> Orotate + H+ + NADH (R01869, EC 1.3.1.14). Catalysed by dihydroorotate dehydrogenase (NAD+) catalytic subunit: G7075_07580.
(5) Orotate + 5-Phospho-alpha-D-ribose 1-diphosphate => Orotidine 5'-phosphate. Orotidine 5'-phosphate + Diphosphate <=> Orotate + 5-Phospho-alpha-D-ribose 1-diphosphate (R01870, EC 2.4.2.10). Catalysed by orotate phosphoribosyltransferase: G7075_18505.
(6) Orotidine 5'-phosphate => UMP. Orotidine 5'-phosphate <=> UMP + CO2 (R00965, EC 4.1.1.23). Catalysed by orotidine-5'-phosphate decarboxylase: pyrF (G7075_07575).

## Siroheme biosynthesis, glutamyl-tRNA => siroheme (module M00846, partly present)
(1) L-Glutamyl-tRNA(Glu) => (S)-4-Amino-5-oxopentanoate. Reaction R04109. No gene is listed for this step.
(2) (S)-4-Amino-5-oxopentanoate => 5-Aminolevulinate. 5-Aminolevulinate <=> (S)-4-Amino-5-oxopentanoate (R02272, EC 5.4.3.8). Catalysed by glutamate-1-semialdehyde 2,1-aminomutase: G7075_02905, hemL (G7075_19900).
(3) 5-Aminolevulinate => Porphobilinogen. Reaction R00036. No gene is listed for this step.
(4) Porphobilinogen => Hydroxymethylbilane. 4 Porphobilinogen + H2O <=> Hydroxymethylbilane + 4 Ammonia (R00084, EC 2.5.1.61). Catalysed by hydroxymethylbilane synthase: hemC (G7075_19865).
(5) Hydroxymethylbilane => Uroporphyrinogen III. Hydroxymethylbilane <=> Uroporphyrinogen III + H2O (R03165, EC 4.2.1.75). Catalysed by uroporphyrinogen III methyltransferase / synthase: G7075_19870.
(6) Uroporphyrinogen III => Precorrin 2. 2 S-Adenosyl-L-methionine + Uroporphyrinogen III <=> 2 S-Adenosyl-L-homocysteine + Precorrin 2 (R03194, EC 2.1.1.107). Catalysed by uroporphyrin-III C-methyltransferase / precorrin-2 dehydrogenase / sirohydrochlorin ferrochelatase: cobA (G7075_19195); uroporphyrinogen III methyltransferase / synthase: G7075_19870.
(7) Precorrin 2 => Sirohydrochlorin. Precorrin 2 + NAD+ <=> Sirohydrochlorin + NADH + H+ (R03947, EC 1.3.1.76). Catalysed by uroporphyrin-III C-methyltransferase / precorrin-2 dehydrogenase / sirohydrochlorin ferrochelatase: cobA; precorrin-2 dehydrogenase: G7075_03345.
(8) Sirohydrochlorin => Siroheme. Siroheme + 2 H+ <=> Fe2+ + Sirohydrochlorin (R02864, EC 4.99.1.4). Catalysed by uroporphyrin-III C-methyltransferase / precorrin-2 dehydrogenase / sirohydrochlorin ferrochelatase: cobA.

## Heme biosynthesis, bacteria, glutamyl-tRNA => coproporphyrin III => heme (module M00926, partly present)
(1) L-Glutamyl-tRNA(Glu) => (S)-4-Amino-5-oxopentanoate. Reaction R04109. No gene is listed for this step.
(2) (S)-4-Amino-5-oxopentanoate => 5-Aminolevulinate. Reaction R02272 (G7075_02905, hemL), as in step 2 of module M00846.
(3) 5-Aminolevulinate => Porphobilinogen. Reaction R00036. No gene is listed for this step.
(4) Porphobilinogen => Hydroxymethylbilane. Reaction R00084 (hemC), as in step 4 of module M00846.
(5) Hydroxymethylbilane => Uroporphyrinogen III. Reaction R03165 (G7075_19870), as in step 5 of module M00846.
(6) Uroporphyrinogen III => Coproporphyrinogen III. Reaction R03197. No gene is listed for this step.
(7) Coproporphyrinogen III => Coproporphyrin III. Coproporphyrinogen III + 3 Oxygen <=> Coproporphyrin III + 3 Hydrogen peroxide (R04178, EC 1.3.3.15). Catalysed by protoporphyrinogen/coproporphyrinogen III oxidase: hemG (G7075_05780).
(8) Coproporphyrin III => Fe-coproporphyrin III. Fe-coproporphyrin III + 2 H+ <=> Coproporphyrin III + Fe2+ (R11329, EC 4.99.1.9). Catalysed by protoporphyrin/coproporphyrin ferrochelatase: G7075_05550.
(9) Fe-coproporphyrin III => Heme. Fe-coproporphyrin III + 2 Hydrogen peroxide <=> Heme + 2 CO2 + 4 H2O (R11522, EC 1.3.98.5). Catalysed by hydrogen peroxide-dependent heme synthase: G7075_05785.

## Heme biosynthesis, plants and bacteria, glutamate => heme (module M00121, partly present)
(1) L-Glutamate => L-Glutamyl-tRNA(Glu). Reaction R05578. No gene is listed for this step.
(2) L-Glutamyl-tRNA(Glu) => (S)-4-Amino-5-oxopentanoate. Reaction R04109. No gene is listed for this step.
(3) (S)-4-Amino-5-oxopentanoate => 5-Aminolevulinate. Reaction R02272 (G7075_02905, hemL), as in step 2 of module M00846.
(4) 5-Aminolevulinate => Porphobilinogen. Reaction R00036. No gene is listed for this step.
(5) Porphobilinogen => Hydroxymethylbilane. Reaction R00084 (hemC), as in step 4 of module M00846.
(6) Hydroxymethylbilane => Uroporphyrinogen III. Reaction R03165 (G7075_19870), as in step 5 of module M00846.
(7) Uroporphyrinogen III => Coproporphyrinogen III. Reaction R03197. No gene is listed for this step.
(8) Coproporphyrinogen III => Protoporphyrinogen IX. Reaction R03220 or R06895. No gene is listed for this step.
(9) Protoporphyrinogen IX => Protoporphyrin. Protoporphyrinogen IX + 3 Oxygen <=> Protoporphyrin + 3 Hydrogen peroxide (R03222, EC 1.3.3.4). Catalysed by protoporphyrinogen/coproporphyrinogen III oxidase: hemG.
(10) Protoporphyrin => Heme. Protoporphyrin + Fe2+ <=> Heme + 2 H+ (R00310, EC 4.98.1.1). Catalysed by protoporphyrin/coproporphyrin ferrochelatase: G7075_05550.

## Molybdenum cofactor biosynthesis, GTP => molybdenum cofactor (module M00880, partly present)
(1) GTP => (8S)-3',8-Cyclo-7,8-dihydroguanosine 5'-triphosphate. GTP + S-Adenosyl-L-methionine + Reduced acceptor <=> (8S)-3',8-Cyclo-7,8-dihydroguanosine 5'-triphosphate + 5'-Deoxyadenosine + L-Methionine + Acceptor (R09394, EC 4.1.99.22). Catalysed by GTP 3',8-cyclase: moaA (G7075_06815).
(2) (8S)-3',8-Cyclo-7,8-dihydroguanosine 5'-triphosphate => Precursor Z. (8S)-3',8-Cyclo-7,8-dihydroguanosine 5'-triphosphate + H2O <=> Precursor Z + Diphosphate (R11372, EC 4.6.1.17). Catalysed by cyclic pyranopterin monophosphate synthase: moaC (G7075_12460).
(3) Precursor Z => Molybdopterin. Precursor Z + 2 Thiocarboxy-[sulfur-carrier protein] <=> Molybdopterin + 2 Sulfur-carrier protein (R09395, EC 2.8.1.12). Catalysed by molybdopterin synthase catalytic subunit: G7075_02305.
(4) Molybdopterin => Adenylated molybdopterin. Reaction R09726. No gene is listed for this step.
(5) Adenylated molybdopterin => Molybdoenzyme molybdenum cofactor. Adenylated molybdopterin + Molybdate <=> Molybdoenzyme molybdenum cofactor + AMP + H2O (R09735, EC 2.10.1.1). Catalysed by molybdopterin molybdotransferase: G7075_12465.

## Adenine ribonucleotide biosynthesis, IMP => ADP,ATP (module M00049, partly present)
(1) IMP => N6-(1,2-Dicarboxyethyl)-AMP. GTP + IMP + L-Aspartate <=> GDP + Orthophosphate + N6-(1,2-Dicarboxyethyl)-AMP (R01135, EC 6.3.4.4). Catalysed by adenylosuccinate synthase: G7075_18635.
(2) N6-(1,2-Dicarboxyethyl)-AMP => AMP. Reaction R01083. No gene is listed for this step.
(3) AMP => ADP. ATP + AMP <=> 2 ADP (R00127, EC 2.7.4.3). Catalysed by adenylate kinase: G7075_01190.
(4) ADP => ATP. ATP + NDP <=> ADP + Nucleoside triphosphate (R00331, EC 2.7.4.6). Catalysed by nucleoside-diphosphate kinase: ndk (G7075_09120).

## Pyrimidine ribonucleotide biosynthesis, UMP => UDP/UTP,CDP/CTP (module M00052, partly present)
(1) UMP <=> UDP. ATP + UMP <=> ADP + UDP (R00158, EC 2.7.4.22). Catalysed by uridylate kinase: G7075_03730.
(2) UDP <=> UTP. ATP + UDP <=> ADP + UTP (R00156, EC 2.7.4.6). Catalysed by nucleoside-diphosphate kinase: ndk.
(3) UTP => CTP. Reaction R00571 or R00573. No gene is listed for this step.
(4) CTP <=> CDP. ATP + CDP <=> ADP + CTP (R00570, EC 2.7.4.6). Catalysed by nucleoside-diphosphate kinase: ndk.

## NAD biosynthesis, aspartate => quinolinate => NAD (module M00115, partly present)
(1) L-Aspartate => Iminoaspartate. Reaction R00481 or R07410 or R07407. No gene is listed for this step.
(2) Iminoaspartate => Quinolinate. Quinolinate + 2 H2O + Orthophosphate <=> Iminoaspartate + Glycerone phosphate (R04292, EC 2.5.1.72). Catalysed by quinolinate synthase: nadA (G7075_05195).
(3) Quinolinate => Nicotinate D-ribonucleotide. Reaction R03348. No gene is listed for this step.
(4) Nicotinate D-ribonucleotide => Deamino-NAD+. ATP + Nicotinate D-ribonucleotide <=> Diphosphate + Deamino-NAD+ (R03005, EC 2.7.7.18). Catalysed by nicotinate-nucleotide adenylyltransferase: G7075_04060.
(5) Deamino-NAD+ => NAD+. ATP + Deamino-NAD+ + L-Glutamine + H2O <=> AMP + Diphosphate + NAD+ + L-Glutamate (R00257, EC 6.3.5.1). Catalysed by NAD+ synthase (glutamine-hydrolysing): G7075_17940.

## Pantothenate biosynthesis, valine/L-aspartate => pantothenate (module M00119, partly present)
(1) L-Valine <=> 3-Methyl-2-oxobutanoic acid. L-Valine + 2-Oxoglutarate <=> 3-Methyl-2-oxobutanoic acid + L-Glutamate (R01214, EC 2.6.1.42). Catalysed by branched-chain amino acid aminotransferase: G7075_03175, G7075_05940.
(2) 3-Methyl-2-oxobutanoic acid => 2-Dehydropantoate. 5,10-Methylenetetrahydrofolate + 3-Methyl-2-oxobutanoic acid + H2O <=> Tetrahydrofolate + 2-Dehydropantoate (R01226, EC 2.1.2.11). Catalysed by 3-methyl-2-oxobutanoate hydroxymethyltransferase: panB (G7075_08010).
(3) 2-Dehydropantoate => (R)-Pantoate. Reaction R02472. No gene is listed for this step.
(4) New starting compound: L-Aspartate => beta-Alanine. Reaction R00489. No gene is listed for this step.
(5) (R)-Pantoate + beta-Alanine => Pantothenate. ATP + (R)-Pantoate + beta-Alanine <=> AMP + Diphosphate + Pantothenate (R02473, EC 6.3.2.1). Catalysed by pantoate--beta-alanine ligase: G7075_19730.

## Biotin biosynthesis, pimeloyl-ACP/CoA => biotin (module M00123, partly present)
(1) Pimeloyl-[acyl-carrier protein] => 8-Amino-7-oxononanoate. Reaction R10124. No gene is listed for this step.
(2) New starting compound: Pimeloyl-CoA => 8-Amino-7-oxononanoate. Reaction R03210. No gene is listed for this step.
(3) 8-Amino-7-oxononanoate => 7,8-Diaminononanoate. S-Adenosyl-L-methionine + 8-Amino-7-oxononanoate <=> S-Adenosyl-4-methylthio-2-oxobutanoate + 7,8-Diaminononanoate (R03231, EC 2.6.1.62). Catalysed by adenosylmethionine---8-amino-7-oxononanoate aminotransferase: G7075_15525.
(4) 7,8-Diaminononanoate => Dethiobiotin. ATP + 7,8-Diaminononanoate + CO2 <=> ADP + Orthophosphate + Dethiobiotin (R03182, EC 6.3.3.3). Catalysed by dethiobiotin synthetase: bioD (G7075_15555).
(5) Dethiobiotin => Biotin. Dethiobiotin + Sulfur donor + 2 S-Adenosyl-L-methionine + 2 e- + 2 H+ <=> Biotin + 2 L-Methionine + 2 5'-Deoxyadenosine (R01078, EC 2.8.1.6). Catalysed by biotin synthase: bioB (G7075_15505).

## Lipoic acid biosynthesis, plants and bacteria, octanoyl-ACP => dihydrolipoyl-E2/H (module M00881, partly present)
(1) Octanoyl-[acp] => [Lipoyl-carrier protein E2]-N6-octanoyl-L-lysine. Octanoyl-[acp] + Lipoyl-carrier protein E2 <=> [Lipoyl-carrier protein E2]-N6-octanoyl-L-lysine + Acyl-carrier protein (R12427, EC 2.3.1.181). Catalysed by lipoyl(octanoyl) transferase: lipB (G7075_05095).
(2) [Lipoyl-carrier protein E2]-N6-octanoyl-L-lysine => Enzyme N6-(dihydrolipoyl)lysine. Reaction R12423. No gene is listed for this step.
(3) From the substrate of step 1: Octanoyl-[acp] => [Glycine cleavage system H]-N6-octanoyl-L-lysine. Octanoyl-[acp] + Glycine cleavage system H <=> [Glycine cleavage system H]-N6-octanoyl-L-lysine + Acyl-carrier protein (R12428, EC 2.3.1.181). Catalysed by lipoyl(octanoyl) transferase: lipB.
(4) [Glycine cleavage system H]-N6-octanoyl-L-lysine => Dihydrolipoylprotein. Reaction R12424. No gene is listed for this step.

## Further reactions
- Malonyl-[acp] methyl ester => 3-Ketoglutaryl-[acp] methyl ester. Malonyl-[acp] methyl ester + Malonyl-[acyl-carrier protein] <=> 3-Ketoglutaryl-[acp] methyl ester + CO2 + Acyl-carrier protein (R10115, EC 2.3.1.179). Catalysed by 3-oxoacyl-[acyl-carrier-protein] synthase II: fabF (G7075_08200).
- 3-Ketoglutaryl-[acp] methyl ester => 3-Hydroxyglutaryl-[acp] methyl ester. 3-Ketoglutaryl-[acp] methyl ester + NADPH + H+ <=> 3-Hydroxyglutaryl-[acp] methyl ester + NADP+ (R10116, EC 1.1.1.100). Catalysed by 3-oxoacyl-[acyl-carrier protein] reductase: G7075_06010, G7075_06805, G7075_09495, G7075_13085, G7075_17210.
- Glutaryl-[acp] methyl ester => 3-Ketopimeloyl-[acp] methyl ester. Glutaryl-[acp] methyl ester + Malonyl-[acyl-carrier protein] <=> 3-Ketopimeloyl-[acp] methyl ester + CO2 + Acyl-carrier protein (R10119, EC 2.3.1.179). Catalysed by 3-oxoacyl-[acyl-carrier-protein] synthase II: fabF.
- 3-Ketopimeloyl-[acp] methyl ester => 3-Hydroxypimeloyl-[acp] methyl ester. 3-Ketopimeloyl-[acp] methyl ester + NADPH + H+ <=> 3-Hydroxypimeloyl-[acp] methyl ester + NADP+ (R10120, EC 1.1.1.100). Catalysed by 3-oxoacyl-[acyl-carrier protein] reductase: G7075_06010, G7075_06805, G7075_09495, G7075_13085, G7075_17210.
- GTP => 2,5-Diamino-6-(5-phospho-D-ribosylamino)pyrimidin-4(3H)-one. GTP + 4 H2O <=> Formate + 2,5-Diamino-6-(5-phospho-D-ribosylamino)pyrimidin-4(3H)-one + 2 Orthophosphate (R00425, EC 3.5.4.25). Catalysed by GTP cyclohydrolase II: G7075_14860.
- Riboflavin => FMN. ATP + Riboflavin <=> ADP + FMN (R00549, EC 2.7.1.26). Catalysed by riboflavin kinase / FMN adenylyltransferase: G7075_03945.
- FMN => FAD. ATP + FMN <=> Diphosphate + FAD (R00161, EC 2.7.7.2). Catalysed by riboflavin kinase / FMN adenylyltransferase: G7075_03945.
- 4-Amino-5-hydroxymethyl-2-methylpyrimidine diphosphate + 2-(2-Carboxy-4-methylthiazol-5-yl)ethyl phosphate => Thiamin monophosphate. 4-Amino-5-hydroxymethyl-2-methylpyrimidine diphosphate + 2-(2-Carboxy-4-methylthiazol-5-yl)ethyl phosphate <=> Thiamin monophosphate + Diphosphate + CO2 (R10712, EC 2.5.1.3). Catalysed by thiamine-phosphate pyrophosphorylase: G7075_04810.
- Thiamin monophosphate => Thiamin diphosphate. ATP + Thiamin monophosphate <=> ADP + Thiamin diphosphate (R00617, EC 2.7.4.16). Catalysed by thiamine-monophosphate kinase: thiL (G7075_03410).
- 2-Methoxy-6-all-trans-polyprenyl-1,4-benzoquinol => 5-Methoxy-2-methyl-3-(all-trans-polyprenyl)benzene-1,4-diol. S-Adenosyl-L-methionine + 2-Methoxy-6-all-trans-polyprenyl-1,4-benzoquinol <=> S-Adenosyl-L-homocysteine + 5-Methoxy-2-methyl-3-(all-trans-polyprenyl)benzene-1,4-diol (R09737, EC 2.1.1.201). Catalysed by demethylmenaquinone methyltransferase / 2-methoxy-6-polyprenyl-1,4-benzoquinol methylase: G7075_00245.
- Cob(II)yrinate a,c diamide => Adenosyl cobyrinate a,c diamide. 2 ATP + 2 Cob(II)yrinate a,c diamide + [Reduced NADPH---hemoprotein reductase] <=> 2 Triphosphate + 2 Adenosyl cobyrinate a,c diamide + [Oxidized NADPH---hemoprotein reductase] (R12184, EC 2.5.1.17). Catalysed by cob(I)alamin adenosyltransferase: G7075_02700.
- 3-Hydroxy-L-kynurenine => 3-Hydroxyanthranilate. 3-Hydroxy-L-kynurenine + H2O <=> 3-Hydroxyanthranilate + L-Alanine (R02668, EC 3.7.1.3). Catalysed by kynureninase: kynU (G7075_06055).
- D-Fructose 6-phosphate => D-Mannose 6-phosphate. D-Mannose 6-phosphate <=> D-Fructose 6-phosphate (R00772, EC 5.3.1.8). Catalysed by mannose-6-phosphate isomerase: manA (G7075_02435).
- D-Mannose 1-phosphate => GDP-mannose. GTP + D-Mannose 1-phosphate <=> Diphosphate + GDP-mannose (R00885, EC 2.7.7.13). Catalysed by mannose-1-phosphate guanylyltransferase: G7075_07315.
- 7,8-Dihydroneopterin => 6-(Hydroxymethyl)-7,8-dihydropterin. 7,8-Dihydroneopterin <=> Glycolaldehyde + 6-(Hydroxymethyl)-7,8-dihydropterin (R03504, EC 4.1.2.25). Catalysed by dihydroneopterin aldolase / 2-amino-4-hydroxy-6-hydroxymethyldihydropteridine diphosphokinase: folK (G7075_19650).
- 6-(Hydroxymethyl)-7,8-dihydropterin => Dihydropteroate. 6-(Hydroxymethyl)-7,8-dihydropterin + 4-Aminobenzoate <=> Dihydropteroate + H2O (R03066, EC 2.5.1.15). Catalysed by dihydropteroate synthase: folP (G7075_19645).
- 6-Hydroxymethyl-7,8-dihydropterin diphosphate => Dihydropteroate. 6-Hydroxymethyl-7,8-dihydropterin diphosphate + 4-Aminobenzoate <=> Diphosphate + Dihydropteroate (R03067, EC 2.5.1.15). Catalysed by dihydropteroate synthase: folP.
- D-Glucose 1-phosphate => UDP-glucose. UTP + D-Glucose 1-phosphate <=> Diphosphate + UDP-glucose (R00289, EC 2.7.7.9). Catalysed by UTP--glucose-1-phosphate uridylyltransferase: G7075_12470.
- UDP-glucose => UDP-glucuronate. UDP-glucose + H2O + 2 NAD+ <=> UDP-glucuronate + 2 NADH + 2 H+ (R00286, EC 1.1.1.22). Catalysed by UDPglucose 6-dehydrogenase: G7075_10660.
- Pyridoxine phosphate => Pyridoxal phosphate. Pyridoxine phosphate + Oxygen <=> Hydrogen peroxide + Pyridoxal phosphate (R00278, EC 1.4.3.5). Catalysed by pyridoxamine 5'-phosphate oxidase: pdxH (G7075_12855).
- D-4'-Phosphopantothenate => (R)-4'-Phosphopantothenoyl-L-cysteine. CTP + D-4'-Phosphopantothenate + L-Cysteine <=> CMP + Diphosphate + (R)-4'-Phosphopantothenoyl-L-cysteine (R04231, EC 6.3.2.5). Catalysed by phosphopantothenoylcysteine decarboxylase / phosphopantothenate---cysteine ligase: coaBC (G7075_07555).
- (R)-4'-Phosphopantothenoyl-L-cysteine => Pantetheine 4'-phosphate. (R)-4'-Phosphopantothenoyl-L-cysteine <=> Pantetheine 4'-phosphate + CO2 (R03269, EC 4.1.1.36). Catalysed by phosphopantothenoylcysteine decarboxylase / phosphopantothenate---cysteine ligase: coaBC.
- Pantetheine 4'-phosphate => Dephospho-CoA. ATP + Pantetheine 4'-phosphate <=> Diphosphate + Dephospho-CoA (R03035, EC 2.7.7.3). Catalysed by pantetheine-phosphate adenylyltransferase: coaD (G7075_03440).
- (2S)-2-Phospholactate => (2S)-Lactyl-2-diphospho-5'-guanosine. (2S)-2-Phospholactate + GTP <=> (2S)-Lactyl-2-diphospho-5'-guanosine + Diphosphate (R09397, EC 2.7.7.68). Catalysed by 2-phospho-L-lactate/phosphoenolpyruvate guanylyltransferase: cofC (G7075_03370).
- Pantothenate => D-4'-Phosphopantothenate. ATP + Pantothenate <=> ADP + D-4'-Phosphopantothenate (R03018, EC 2.7.1.33). Catalysed by type I pantothenate kinase: G7075_11855.
- 8-Amino-7-(carboxyamino)nonanoate => Dethiobiotin. 8-Amino-7-(carboxyamino)nonanoate + ATP <=> Dethiobiotin + ADP + Orthophosphate (R12934, EC 6.3.3.3). Catalysed by dethiobiotin synthetase: bioD.
- D-Ribose 5-phosphate + D-Glyceraldehyde 3-phosphate + L-Glutamine => Pyridoxal phosphate. D-Ribose 5-phosphate + D-Glyceraldehyde 3-phosphate + L-Glutamine <=> Pyridoxal phosphate + L-Glutamate + 3 H2O + Orthophosphate (R10089, EC 4.3.3.6). Catalysed by pyridoxal 5'-phosphate synthase pdxS subunit: pdxS (G7075_06045).
- Chorismate => 4-Amino-4-deoxychorismate. Chorismate + L-Glutamine <=> 4-Amino-4-deoxychorismate + L-Glutamate (R01716, EC 2.6.1.85). Catalysed by para-aminobenzoate synthetase component II: G7075_16455; para-aminobenzoate synthetase component I: G7075_05935.
- Phylloquinone => Phylloquinol. Phylloquinone + NADH + H+ <=> Phylloquinol + NAD+ (R03816, EC 1.6.5.2). Catalysed by NAD(P)H dehydrogenase (quinone): G7075_04725.
- Heme => Heme O. Heme + H2O + trans,trans-Farnesyl diphosphate <=> Heme O + Diphosphate (R07411, EC 2.5.1.141). Catalysed by heme o synthase: G7075_06990.
- 4-Methyl-5-(2-phosphooxyethyl)thiazole + 4-Amino-5-hydroxymethyl-2-methylpyrimidine diphosphate => Thiamin monophosphate. 4-Amino-5-hydroxymethyl-2-methylpyrimidine diphosphate + 4-Methyl-5-(2-phosphooxyethyl)thiazole <=> Diphosphate + Thiamin monophosphate (R03223, EC 2.5.1.3). Catalysed by thiamine-phosphate pyrophosphorylase: G7075_04810.
- Menaquinone => Menaquinol. Menaquinone + H+ + NADH <=> Menaquinol + NAD+ (R02964, EC 1.6.5.2). Catalysed by NAD(P)H dehydrogenase (quinone): G7075_04725.
- NAD+ => NADP+. ATP + NAD+ <=> ADP + NADP+ (R00104, EC 2.7.1.23). Catalysed by NAD+ kinase: G7075_07795.
- Enzyme N6-(dihydrolipoyl)lysine <=> Enzyme N6-(lipoyl)lysine. Enzyme N6-(dihydrolipoyl)lysine + NAD+ <=> Enzyme N6-(lipoyl)lysine + NADH + H+ (R07618, EC 1.8.1.4). Catalysed by dihydrolipoyl dehydrogenase: lpdA (G7075_05140), lpdA (G7075_09085).
- Pyridoxal <=> Pyridoxal phosphate. ATP + Pyridoxal <=> ADP + Pyridoxal phosphate (R00174, EC 2.7.1.35). Catalysed by pyridoxine kinase: pdxY (G7075_04040).
- L-Methionine => S-Adenosyl-L-methionine. Orthophosphate + Diphosphate + S-Adenosyl-L-methionine <=> ATP + L-Methionine + H2O (R00177, EC 2.5.1.6). Catalysed by S-adenosylmethionine synthetase: G7075_07535.
- Cob(I)alamin => Cobamide coenzyme. ATP + Cob(I)alamin <=> Triphosphate + Cobamide coenzyme (R01492, EC 2.5.1.17). Catalysed by cob(I)alamin adenosyltransferase: G7075_02700.
- Pyridoxine <=> Pyridoxine phosphate. ATP + Pyridoxine <=> ADP + Pyridoxine phosphate (R01909, EC 2.7.1.35). Catalysed by pyridoxine kinase: pdxY.
- 3-(4-Hydroxyphenyl)pyruvate => Homogentisate. 3-(4-Hydroxyphenyl)pyruvate + Oxygen <=> Homogentisate + CO2 (R02521, EC 1.13.11.27). Catalysed by 4-hydroxyphenylpyruvate dioxygenase: hppD (G7075_09895).
- L-Cysteine => [Enzyme]-S-sulfanylcysteine. [Enzyme]-cysteine + L-Cysteine <=> [Enzyme]-S-sulfanylcysteine + L-Alanine (R07460, EC 2.8.1.7). Catalysed by cysteine desulfurase: G7075_02945.
